Pyruvate metabolism in an organism or community that the file does not name
Subsystem of S98_minglc_871_04-11-2021 (andreas-wagner-uzh/community-assembly-2022), a genome-scale metabolic model of an organism or community that the file does not name. It holds 4 reactions.
The model file names no subsystems; reactions are grouped by the subsystem or pathway that their identifiers have in BiGG, VMH, KEGG or MetaCyc, so a group may be only a fragment of its pathway.

1. Acetyl phosphate phosphohydrolase
   H2O + actp => Phosphate + Acetate  (cytosol)

2. acetylenedicarboxylate carboxy-lyase
   H2O + 2-Butynedioic acid => CO2 + Pyruvate  (cytosol)

3. (S)-Lactaldehyde:NADP+ oxidoreductase
   NADP + lald-L <=> NADPH + H+ + mthgxl  (cytosol)

4. 2-Oxopropanal:NADP+ oxidoreductase
   H2O + NADP + mthgxl => NADPH + Pyruvate + H+  (cytosol)